S41_minglc_871_04-11-2021 (andreas-wagner-uzh/community-assembly-2022): Pyrimidine metabolism
Organism: an organism or community that the file does not name
6 reactions.
The model file names no subsystems; reactions are grouped by the subsystem or pathway that their identifiers have in BiGG, VMH, KEGG or MetaCyc, so a group may be only a fragment of its pathway.

- H2O + dcdp -> Phosphate + dcmp in the cytosol. dCDP nucleotidohydrolase, no gene assigned.
- H2O + csn -> NH3 + ura in the cytosol. Cytosine aminohydrolase, no gene assigned.
- NADP + 56dura <-> NADPH + H+ + ura in the cytosol. 5,6-Dihydrouracil:NADP+ oxidoreductase, no gene assigned.
- NADP + Dihydrothymine <-> NADPH + H+ + thym in the cytosol. 5,6-Dihydrothymine:NADP+ oxidoreductase, no gene assigned.
- H2O + CTP -> NH3 + UTP in the cytosol. CTP aminohydrolase, no gene assigned.
- H2O + dCTP -> NH3 + dutp in the cytosol. dCTP aminohydrolase, no gene assigned.